Cardiolipin Biosynthesis CL(i-12:0/i-12:0/16:0/i-22:0) (SMP0431058)

Organism: Mus musculus
Category: Metabolite Pathway / Metabolic

Summary:
Cardiolipin (CL) is an important component of the inner mitochondrial membrane where it constitutes about 20% of the total lipid composition. It is essential for the optimal function of numerous enzymes that are involved in mitochondrial energy metabolism (Wikipedia). Cardiolipin biosynthesis occurs mainly in the mitochondria, but there also exists an alternative synthesis route for CDP-diacylglycerol that takes place in the endoplasmic reticulum. This second route may supplement this pathway. All membrane-localized enzymes are coloured dark green in the image. First, dihydroxyacetone phosphate (or glycerone phosphate) from glycolysis is used by the cytosolic enzyme glycerol-3-phosphate dehydrogenase [NAD(+)] to synthesize sn-glycerol 3-phosphate. Second, the mitochondrial outer membrane enzyme glycerol-3-phosphate acyltransferase esterifies an acyl-group to the sn-1 position of sn-glycerol 3-phosphate to form 1-acyl-sn-glycerol 3-phosphate (lysophosphatidic acid or LPA). Third, the enzyme 1-acyl-sn-glycerol-3-phosphate acyltransferase converts LPA into phosphatidic acid (PA or 1,2-diacyl-sn-glycerol 3-phosphate) by esterifying an acyl-group to the sn-2 position of the glycerol backbone. PA is then transferred to the inner mitochondrial membrane to continue cardiolipin synthesis. Fourth, magnesium-dependent phosphatidate cytidylyltransferase catalyzes the conversion of PA into CDP-diacylglycerol. Fifth, CDP-diacylglycerol--glycerol-3-phosphate 3-phosphatidyltransferase synthesizes phosphatidylglycerophosphate (PGP). Sixth, phosphatidylglycerophosphatase and protein-tyrosine phosphatase dephosphorylates PGP to form phosphatidylglycerol (PG). Last, cardiolipin synthase catalyzes the synthesis of cardiolipin by transferring a phosphatidyl group from a second CDP-diacylglycerol to PG. It requires a divalent metal cation cofactor.

Reactions among these elements:
1. Dihydroxyacetone phosphate + NADH => Glycerol 3-phosphate + NAD; enzyme: Glycerol-3-phosphate dehydrogenase [NAD(+)], cytoplasmic (Gpd1)
2. Isododecanoyl-CoA + Glycerol 3-phosphate => Coenzyme A + LysoPA(i-12:0/0:0); enzyme: Glycerol-3-phosphate acyltransferase
3. LysoPA(i-12:0/0:0) + Isododecanoyl-CoA => PA(i-12:0/i-12:0) + Coenzyme A; enzyme: 1-Acyl-sn-glycerol-3-phosphate acyltransferase epsilon
4. Cytidine triphosphate + PA(i-12:0/i-12:0) => Pyrophosphate + CDP-DG(i-12:0/i-12:0); enzyme: Phosphatidate cytidylyltransferase 2
5. CDP-DG(i-12:0/i-12:0) + Glycerol 3-phosphate => PGP(i-12:0/i-12:0) + Cytidine monophosphate; enzyme: CDP-diacylglycerol--glycerol-3-phosphate 3-phosphatidyltransferase, mitochondrial

Proteins:
Glycerol-3-phosphate dehydrogenase [NAD(+)], cytoplasmic (Gpd1, P13707); Glycerol-3-phosphate dehydrogenase [NAD(+)], cytoplasmic (Gpd1, Q5DTS5); 1-Acyl-sn-glycerol-3-phosphate acyltransferase epsilon (Agpat5, Q9D1E8); 1-acyl-sn-glycerol-3-phosphate acyltransferase epsilon (Agpat5, Q8CGN6); Phosphatidate cytidylyltransferase 2 (Cds2, Q99L43); Phosphatidate cytidylyltransferase 2 (Cds2, Q6NSU1); CDP-diacylglycerol--glycerol-3-phosphate 3-phosphatidyltransferase, mitochondrial (Pgs1, Q8BHF7); CDP-diacylglycerol--glycerol-3-phosphate 3-phosphatidyltransferase, mitochondrial (Pgs1, Q8R4R7); Phosphatidylglycerophosphatase and protein-tyrosine phosphatase 1 (Ptpmt1, Q66GT5); Phosphatidylglycerophosphatase and protein-tyrosine phosphatase 1 (Ptpmt1, Q9D622); Glycerol-3-phosphate acyltransferase; Cardiolipin synthase

Genes in the diagram:
Gpam, Crls1

Metabolites:
CDP-DG(i-12:0/i-12:0); Coenzyme A; Cytidine monophosphate; Cytidine triphosphate; Dihydroxyacetone phosphate; Glycerol 3-phosphate; Hydrogen Ion; Isododecanoyl-CoA; LysoPA(i-12:0/0:0); NAD; NADH; PA(i-12:0/i-12:0); PG(16:0/16:0); PGP(i-12:0/i-12:0); Phosphate; Pyrophosphate; Water

References:
PMID 3027100, PMID 3755721, PMID 3015943, PMID 1721057, PMID 16682971, PMID 16141072